# Pantothenate and CoA biosynthesis - Yersinia pseudotuberculosis EP2/+
KEGG pathway ypr00770
Organism: Yersinia pseudotuberculosis EP2/+ (Prokaryotes > Bacteria > Enterobacteria > Yersinia)
Derived from the reference map by orthology, which does not show that the pathway is active here.
Class: Metabolism > Metabolism of cofactors and vitamins

Pantothenate biosynthesis, valine/L-aspartate => pantothenate (module M00119, complete in this genome)
1) L-Valine <=> 3-Methyl-2-oxobutanoic acid. L-Valine + 2-Oxoglutarate <=> 3-Methyl-2-oxobutanoic acid + L-Glutamate (R01214, EC 2.6.1.42). Catalysed by branched-chain amino acid aminotransferase: ilvE (BZ20_1980).
2) 3-Methyl-2-oxobutanoic acid => 2-Dehydropantoate. 5,10-Methylenetetrahydrofolate + 3-Methyl-2-oxobutanoic acid + H2O <=> Tetrahydrofolate + 2-Dehydropantoate (R01226, EC 2.1.2.11). Catalysed by 3-methyl-2-oxobutanoate hydroxymethyltransferase: panB (BZ20_1355).
3) 2-Dehydropantoate <=> (R)-Pantoate. (R)-Pantoate + NADP+ <=> 2-Dehydropantoate + NADPH + H+ (R02472, EC 1.1.1.169). Catalysed by 2-dehydropantoate 2-reductase: BZ20_1101.
4) New starting compound: L-Aspartate => beta-Alanine. L-Aspartate <=> beta-Alanine + CO2 (R00489, EC 4.1.1.11). Catalysed by aspartate 1-decarboxylase: panD (BZ20_1357).
5) (R)-Pantoate + beta-Alanine => Pantothenate. ATP + (R)-Pantoate + beta-Alanine <=> AMP + Diphosphate + Pantothenate (R02473, EC 6.3.2.1). Catalysed by pantoate--beta-alanine ligase: panC (BZ20_1356).

Coenzyme A biosynthesis, pantothenate => CoA (module M00120, complete in this genome)
1) Pantothenate => D-4'-Phosphopantothenate. ATP + Pantothenate <=> ADP + D-4'-Phosphopantothenate (R03018, EC 2.7.1.33). Catalysed by type I pantothenate kinase: coaA (BZ20_1845).
2) D-4'-Phosphopantothenate => (R)-4'-Phosphopantothenoyl-L-cysteine. CTP + D-4'-Phosphopantothenate + L-Cysteine <=> CMP + Diphosphate + (R)-4'-Phosphopantothenoyl-L-cysteine (R04231, EC 6.3.2.5). Catalysed by phosphopantothenoylcysteine decarboxylase / phosphopantothenate---cysteine ligase: coaBC (BZ20_2076).
3) (R)-4'-Phosphopantothenoyl-L-cysteine => Pantetheine 4'-phosphate. (R)-4'-Phosphopantothenoyl-L-cysteine <=> Pantetheine 4'-phosphate + CO2 (R03269, EC 4.1.1.36). Catalysed by phosphopantothenoylcysteine decarboxylase / phosphopantothenate---cysteine ligase: coaBC.
4) Pantetheine 4'-phosphate <=> Dephospho-CoA. ATP + Pantetheine 4'-phosphate <=> Diphosphate + Dephospho-CoA (R03035, EC 2.7.7.3). Catalysed by pantetheine-phosphate adenylyltransferase: coaD (BZ20_2071).
5) Dephospho-CoA => CoA. ATP + Dephospho-CoA <=> ADP + CoA (R00130, EC 2.7.1.24). Catalysed by dephospho-CoA kinase: coaE (BZ20_1395).

Further reactions
  Pantetheine 4'-phosphate <=> Dephospho-CoA. Dephospho-CoA + H2O <=> Pantetheine 4'-phosphate + AMP (R03036, EC 3.6.1.9). Catalysed by nucleoside triphosphate diphosphatase: mazG (BZ20_1333).
  CoA + Apo-[acyl-carrier protein] => Acyl-carrier protein + Adenosine 3',5'-bisphosphate. CoA + Apo-[acyl-carrier protein] <=> Adenosine 3',5'-bisphosphate + Acyl-carrier protein (R01625, EC 2.7.8.7). Catalysed by holo-[acyl-carrier protein] synthase: acpS (BZ20_3289).
  Acyl-carrier protein => Pantetheine 4'-phosphate + Apo-[acyl-carrier protein]. Acyl-carrier protein + H2O <=> Pantetheine 4'-phosphate + Apo-[acyl-carrier protein] (R01623, EC 3.1.4.14). Catalysed by acyl carrier protein phosphodiesterase: BZ20_1120.
  Pyruvate => (S)-2-Acetolactate. (S)-2-Acetolactate + CO2 <=> 2 Pyruvate (R00226, EC 2.2.1.6). Catalysed by acetolactate synthase I/II/III large subunit: ilvB (BZ20_1421), ilvB (BZ20_1982), ilvB (BZ20_4034); acetolactate synthase I/III small subunit: ilvN (BZ20_1420), ilvN (BZ20_4033); acetolactate synthase II small subunit: ilvM (BZ20_1981).
  (S)-2-Acetolactate => (R)-2,3-Dihydroxy-3-methylbutanoate. (R)-2,3-Dihydroxy-3-methylbutanoate + NADP+ <=> (S)-2-Acetolactate + NADPH + H+ (R04439, EC 1.1.1.86). Catalysed by ketol-acid reductoisomerase: ilvC (BZ20_1972).
  (R)-2,3-Dihydroxy-3-methylbutanoate => 3-Methyl-2-oxobutanoic acid. (R)-2,3-Dihydroxy-3-methylbutanoate <=> 3-Methyl-2-oxobutanoic acid + H2O (R04441, EC 4.2.1.9). Catalysed by dihydroxy-acid dehydratase: ilvD (BZ20_1979).
  Pantetheine => Pantetheine 4'-phosphate. ATP + Pantetheine <=> ADP + Pantetheine 4'-phosphate (R02971, EC 2.7.1.33). Catalysed by type I pantothenate kinase: coaA.
  N-((R)-Pantothenoyl)-L-cysteine => (R)-4'-Phosphopantothenoyl-L-cysteine. ATP + N-((R)-Pantothenoyl)-L-cysteine <=> ADP + (R)-4'-Phosphopantothenoyl-L-cysteine (R04391, EC 2.7.1.33). Catalysed by type I pantothenate kinase: coaA.

Modules complete in this genome
  Valine/isoleucine biosynthesis, pyruvate => valine / 2-oxobutanoate => isoleucine (M00019)
  Pantothenate biosynthesis, valine/L-aspartate => pantothenate (M00119)
  Coenzyme A biosynthesis, pantothenate => CoA (M00120)
